Fatty acid biosynthesis in Homo sapiens
Subsystem of ecModel (SysBioChalmers/EnzymeConstrained_humanModels), a genome-scale metabolic model of Homo sapiens. It holds 108 reactions and 17 genes.

1. (arm) (arm_HMR_0709)
   H2O + palmitoyl-CoA → pmet_HMR_0709  (peroxisome)
   Genes: ACOT7 or ACOT2 or PPT1 or ACOT1 or PPT2 or EGFL8

2. (No1) (HMR_0709No1)
   pmet_HMR_0709 [peroxisome] + 0.0075075 prot_O00154 [extracellular] → CoA [peroxisome] + H+ [peroxisome] + palmitate [peroxisome]
   Genes: ACOT7

3. (No2) (HMR_0709No2)
   0.0075075 prot_P49753 [extracellular] + pmet_HMR_0709 [peroxisome] → CoA [peroxisome] + H+ [peroxisome] + palmitate [peroxisome]
   Genes: ACOT2

4. (No3) (HMR_0709No3)
   pmet_HMR_0709 [peroxisome] + 2.442e-05 prot_P50897 [extracellular] → CoA [peroxisome] + H+ [peroxisome] + palmitate [peroxisome]
   Genes: PPT1

5. (No4) (HMR_0709No4)
   pmet_HMR_0709 [peroxisome] + 0.0075075 prot_Q86TX2 [extracellular] → CoA [peroxisome] + H+ [peroxisome] + palmitate [peroxisome]
   Genes: ACOT1

6. (No5) (HMR_0709No5)
   pmet_HMR_0709 [peroxisome] + 1.6734e-05 prot_Q9UMR5 [extracellular] → CoA [peroxisome] + H+ [peroxisome] + palmitate [peroxisome]
   Genes: PPT2

7. (No1) (HMR_2172No1)
   dodecanoyl-[ACP] [cytosol] + H2O [cytosol] + 6.6138e-11 prot_P49327 [extracellular] → [ACP] [cytosol] + H+ [cytosol] + lauric acid [cytosol]
   Genes: FASN

8. (No1) (HMR_2150No1)
   [ACP] [cytosol] + acetyl-CoA [cytosol] + 0.00010288 prot_P49327 [extracellular] → acetyl-[ACP] [cytosol] + CoA [cytosol]
   Genes: FASN

9. Acyl-[Acyl-Carrier-Protein]:Malonyl-[Acyl-Carrier-Protein] C-Acyltransferase (Decarboxylating) Fatty Acid Biosynthesis (No1) (r0678No1)
   acetyl-[ACP] [cytosol] + H+ [cytosol] + malonyl-[ACP] [cytosol] + 6.6138e-11 prot_P49327 [extracellular] → [ACP] [cytosol] + acetoacetyl-[ACP] [cytosol] + CO2 [cytosol]
   Genes: FASN

10. (arm) (arm_HMR_2151)
   [ACP] + malonyl-CoA → pmet_HMR_2151  (cytosol)
   Genes: MCAT or FASN

11. (No1) (HMR_2151No1)
   pmet_HMR_2151 [cytosol] + 2.7778e-06 prot_Q8IVS2 [extracellular] → CoA [cytosol] + malonyl-[ACP] [cytosol]
   Genes: MCAT

12. Dodecanoyl-[Acyl-Carrier-Protein]:Malonyl-[Acyl-Carrier-Protein] C-Acyltransferase (Decarboxylating) Fatty Acid Biosynthesis (No1) (r0713No1)
   dodecanoyl-[ACP] [cytosol] + H+ [cytosol] + malonyl-[ACP] [cytosol] + 6.6138e-11 prot_P49327 [extracellular] → [ACP] [cytosol] + 3-oxotetradecanoyl-[ACP] [cytosol] + CO2 [cytosol]
   Genes: FASN

13. Butyryl-[Acyl-Carrier Protein]:Malonyl-[Acyl-Carrier-Protein] C-Acyltransferase (Decarboxylating) Fatty Acid Biosynthesis (No1) (r0760No1)
   butyryl-[ACP] [cytosol] + H+ [cytosol] + malonyl-[ACP] [cytosol] + 6.6138e-11 prot_P49327 [extracellular] → [ACP] [cytosol] + 3-oxohexanoyl-[ACP] [cytosol] + CO2 [cytosol]
   Genes: FASN

14. Hexanoyl-[Acyl-Carrier Protein]:Malonyl-[Acyl-Carrier-Protein] C-Acyltransferase (Decarboxylating) Fatty Acid Biosynthesis (No1) (r0764No1)
   H+ [cytosol] + hexanoyl-[ACP] [cytosol] + malonyl-[ACP] [cytosol] + 6.6138e-11 prot_P49327 [extracellular] → [ACP] [cytosol] + 3-oxooctanoyl-[ACP] [cytosol] + CO2 [cytosol]
   Genes: FASN

15. Octanoyl-[Acyl-Carrier Protein]:Malonyl-[Acyl-Carrier-Protein] C-Acyltransferase (Decarboxylating) Fatty Acid Biosynthesis (No1) (r0766No1)
   H+ [cytosol] + malonyl-[ACP] [cytosol] + octanoyl-[ACP] [cytosol] + 6.6138e-11 prot_P49327 [extracellular] → [ACP] [cytosol] + 3-oxodecanoyl-[ACP] [cytosol] + CO2 [cytosol]
   Genes: FASN

16. Decanoyl-[Acyl-Carrier Protein]:Malonyl-[Acyl-Carrier-Protein] C-Acyltransferase (Decarboxylating) Fatty Acid Biosynthesis (No1) (r0768No1)
   decanoyl-[ACP] [cytosol] + H+ [cytosol] + malonyl-[ACP] [cytosol] + 6.6138e-11 prot_P49327 [extracellular] → [ACP] [cytosol] + 3-oxododecanoyl-[ACP] [cytosol] + CO2 [cytosol]
   Genes: FASN

17. Tetradecanoyl-[Acyl-Carrier Protein]:Malonyl-[Acyl-Carrier-Protein] C-Acyltransferase (Decarboxylating) Fatty Acid Biosynthesis (No1) (r0772No1)
   H+ [cytosol] + malonyl-[ACP] [cytosol] + tetradecanoyl-[ACP] [cytosol] + 6.6138e-11 prot_P49327 [extracellular] → [ACP] [cytosol] + 3-oxohexadecanoyl-[ACP] [cytosol] + CO2 [cytosol]
   Genes: FASN

18. 3-Oxoacyl-Acp Synthase, Mitochondrial Polyunsaturated Fatty Acid Biosynthesis (No1) (r1313No1)
   H+ [cytosol] + hexadecanoyl-[ACP] [cytosol] + malonyl-[ACP] [cytosol] + 5.0413e-07 prot_Q9NWU1 [extracellular] → [ACP] [cytosol] + CO2 [cytosol] + 3-Oxostearoyl-ACP [cytosol]
   Genes: OXSM

19. Fatty Acid Synthase Polyunsaturated Fatty Acid Biosynthesis (No1) (r1314No1)
   H+ [cytosol] + NADPH [cytosol] + 3-Oxostearoyl-ACP [cytosol] + 8.0585e-07 prot_P49327 [extracellular] → NADP+ [cytosol] + 3-Hydroxystearoyl-ACP [cytosol]
   Genes: FASN

20. Fatty Acid Synthase Polyunsaturated Fatty Acid Biosynthesis (No1) (r1315No1)
   3-Hydroxystearoyl-ACP [cytosol] + 6.6138e-11 prot_P49327 [extracellular] → H2O [cytosol] + (2E)-Octadecenoyl-ACP [cytosol]
   Genes: FASN

21. Fatty Acid Synthase Polyunsaturated Fatty Acid Biosynthesis (No1) (r1316No1)
   H+ [cytosol] + NADPH [cytosol] + (2E)-Octadecenoyl-ACP [cytosol] + 8.0585e-07 prot_P49327 [extracellular] → NADP+ [cytosol] + Stearoyl-ACP [cytosol]
   Genes: FASN

22. (No2) (HMR_2151No2)
   0.00010288 prot_P49327 [extracellular] + pmet_HMR_2151 [cytosol] → CoA [cytosol] + malonyl-[ACP] [cytosol]
   Genes: FASN

23. (No1) (HMR_2177No1)
   H2O [cytosol] + tetradecanoyl-[ACP] [cytosol] + 6.6138e-11 prot_P49327 [extracellular] → [ACP] [cytosol] + H+ [cytosol] + myristic acid [cytosol]
   Genes: FASN

24. (No1) (HMR_2182No1)
   H2O [cytosol] + hexadecanoyl-[ACP] [cytosol] + 6.6138e-11 prot_P49327 [extracellular] → [ACP] [cytosol] + H+ [cytosol] + palmitate [cytosol]
   Genes: FASN

25. (No1) (HMR_2248No1)
   H2O [cytosol] + tridecanoyl-[ACP] [cytosol] + 6.6138e-11 prot_P49327 [extracellular] → [ACP] [cytosol] + tridecylic acid [cytosol]
   Genes: FASN

26. (No1) (HMR_2253No1)
   H2O [cytosol] + pentadecanoyl-[ACP] [cytosol] + 6.6138e-11 prot_P49327 [extracellular] → [ACP] [cytosol] + pentadecylic acid [cytosol]
   Genes: FASN

27. (No1) (HMR_2258No1)
   H2O [cytosol] + heptadecanoyl-[ACP] [cytosol] + 6.6138e-11 prot_P49327 [extracellular] → [ACP] [cytosol] + margaric acid [cytosol]
   Genes: FASN

28. Palmitoyl Coenzyme A Desaturase (N-C16:0CoA -> N-C16:1CoA) (No1) (DESAT16_2No1)
   H+ [cytosol] + NADH [cytosol] + O2 [cytosol] + palmitoyl-CoA [cytosol] + 0.00079365 prot_O00767 [extracellular] → 2 H2O [cytosol] + NAD+ [cytosol] + palmitoleoyl-CoA [cytosol]
   Genes: SCD

29. RE3241C (arm) (arm_RE3241C)
   H+ + malonyl-CoA + palmitoleoyl-CoA → pmet_RE3241C  (cytosol)
   Genes: ELOVL5 or ELOVL6 or ELOVL2

30. RE3241C (No1) (RE3241CNo1)
   0.00010288 prot_Q9NYP7 [extracellular] + pmet_RE3241C [cytosol] → CO2 [cytosol] + CoA [cytosol] + 3-Oxo-Cis-9-Octadecenoyl Coenzyme A [cytosol]
   Genes: ELOVL5

31. RE3241C (No2) (RE3241CNo2)
   0.00010288 prot_Q9H5J4 [extracellular] + pmet_RE3241C [cytosol] → CO2 [cytosol] + CoA [cytosol] + 3-Oxo-Cis-9-Octadecenoyl Coenzyme A [cytosol]
   Genes: ELOVL6

32. RE3241C (No3) (RE3241CNo3)
   0.00010288 prot_Q9NXB9 [extracellular] + pmet_RE3241C [cytosol] → CO2 [cytosol] + CoA [cytosol] + 3-Oxo-Cis-9-Octadecenoyl Coenzyme A [cytosol]
   Genes: ELOVL2

33. Fatty Acyl Coenzyme A Desaturase (N-C18:2CoA -> N-C18:3CoA) (No1) (DESAT18_10No1)
   H+ [cytosol] + linolenoyl-CoA [cytosol] + NADH [cytosol] + O2 [cytosol] + 0.0073409 prot_O95864 [extracellular] → (6Z,9Z,12Z,15Z)-octadecatetraenoyl-CoA [cytosol] + 2 H2O [cytosol] + NAD+ [cytosol]
   Genes: FADS2

34. Fatty-Acyl Coenzyme A Elongation (N-C20:4CoA) (arm) (arm_FAEL184)
   (6Z,9Z,12Z,15Z)-octadecatetraenoyl-CoA + 5 H+ + malonyl-CoA + 4 NADPH + O2 → pmet_FAEL184  (cytosol)
   Genes: ELOVL5 or ELOVL6 or ELOVL2

35. Fatty-Acyl Coenzyme A Elongation (N-C20:4CoA) (No1) (FAEL184No1)
   0.00010288 prot_Q9NYP7 [extracellular] + pmet_FAEL184 [cytosol] → (8Z,11Z,14Z,17Z)-eicosatetraenoyl-CoA [cytosol] + CO2 [cytosol] + CoA [cytosol] + 3 H2O [cytosol] + 4 NADP+ [cytosol]
   Genes: ELOVL5

36. Fatty Acyl Coenzyme A Desaturase (N-C20:4CoA -> N-C20:5CoA) (No1) (DESAT20_2No1)
   (8Z,11Z,14Z,17Z)-eicosatetraenoyl-CoA [cytosol] + H+ [cytosol] + NADH [cytosol] + O2 [cytosol] + 0.00079365 prot_O60427 [extracellular] → (5Z,8Z,11Z,14Z,17Z)-eicosapentaenoyl-CoA [cytosol] + 2 H2O [cytosol] + NAD+ [cytosol]
   Genes: FADS1

37. Fatty-Acyl Coenzyme A Elongation (N-C20:5CoA) (arm) (arm_FAEL205)
   (5Z,8Z,11Z,14Z,17Z)-eicosapentaenoyl-CoA + 5 H+ + malonyl-CoA + 4 NADPH + O2 → pmet_FAEL205  (cytosol)
   Genes: ELOVL5 or ELOVL6 or ELOVL2

38. Fatty-Acyl Coenzyme A Elongation (N-C20:5CoA) (No1) (FAEL205No1)
   0.00010288 prot_Q9NYP7 [extracellular] + pmet_FAEL205 [cytosol] → (7Z,10Z,13Z,16Z,19Z)-docosapentaenoyl-CoA [cytosol] + CO2 [cytosol] + CoA [cytosol] + 3 H2O [cytosol] + 4 NADP+ [cytosol]
   Genes: ELOVL5

39. Fatty-Acyl Coenzyme A Elongation (N-C20:5CoA) (No2) (FAEL205No2)
   0.00010288 prot_Q9H5J4 [extracellular] + pmet_FAEL205 [cytosol] → (7Z,10Z,13Z,16Z,19Z)-docosapentaenoyl-CoA [cytosol] + CO2 [cytosol] + CoA [cytosol] + 3 H2O [cytosol] + 4 NADP+ [cytosol]
   Genes: ELOVL6

40. Fatty-Acyl Coenzyme A Elongation (N-C20:5CoA) (No3) (FAEL205No3)
   0.00010288 prot_Q9NXB9 [extracellular] + pmet_FAEL205 [cytosol] → (7Z,10Z,13Z,16Z,19Z)-docosapentaenoyl-CoA [cytosol] + CO2 [cytosol] + CoA [cytosol] + 3 H2O [cytosol] + 4 NADP+ [cytosol]
   Genes: ELOVL2

41. Fatty-Acyl Coenzyme A Elongation (N-C20:4CoA) (No2) (FAEL184No2)
   0.00010288 prot_Q9H5J4 [extracellular] + pmet_FAEL184 [cytosol] → (8Z,11Z,14Z,17Z)-eicosatetraenoyl-CoA [cytosol] + CO2 [cytosol] + CoA [cytosol] + 3 H2O [cytosol] + 4 NADP+ [cytosol]
   Genes: ELOVL6

42. Fatty-Acyl Coenzyme A Elongation (N-C20:4CoA) (No3) (FAEL184No3)
   0.00010288 prot_Q9NXB9 [extracellular] + pmet_FAEL184 [cytosol] → (8Z,11Z,14Z,17Z)-eicosatetraenoyl-CoA [cytosol] + CO2 [cytosol] + CoA [cytosol] + 3 H2O [cytosol] + 4 NADP+ [cytosol]
   Genes: ELOVL2

43. Stearoyl Coenzyme A Desaturase (N-C18:0CoA -> N-C18:1CoA) (No1) (DESAT18_3No1)
   H+ [cytosol] + NADH [cytosol] + O2 [cytosol] + stearoyl-CoA [cytosol] + 0.00079365 prot_O00767 [extracellular] → 2 H2O [cytosol] + NAD+ [cytosol] + oleoyl-CoA [cytosol]
   Genes: SCD

44. Fatty Acyl Coenzyme A Desaturase (N-C18:1CoA -> N-C18:2CoA) (No1) (DESAT18_6No1)
   H+ [cytosol] + NADH [cytosol] + O2 [cytosol] + oleoyl-CoA [cytosol] + 0.0073409 prot_O95864 [extracellular] → (6Z,9Z)-octadecadienoyl-CoA [cytosol] + 2 H2O [cytosol] + NAD+ [cytosol]
   Genes: FADS2

45. Stearoyl Coenzyme A Desaturase (N-C18:0CoA -> N-C18:1CoA) (No1) (DESAT18_4No1)
   H+ [cytosol] + NADH [cytosol] + O2 [cytosol] + stearoyl-CoA [cytosol] + 0.00079365 prot_O00767 [extracellular] → 2 H2O [cytosol] + NAD+ [cytosol] + 11-Octadecenoyl Coenzyme A [cytosol]
   Genes: SCD

46. Fatty Acyl Coenzyme A Desaturase (N-C18:1CoA -> N-C18:2CoA) (No1) (DESAT18_7No1)
   H+ [cytosol] + NADH [cytosol] + O2 [cytosol] + 11-Octadecenoyl Coenzyme A [cytosol] + 0.0073409 prot_O95864 [extracellular] → (6Z,9Z)-octadecadienoyl-CoA [cytosol] + 2 H2O [cytosol] + NAD+ [cytosol]
   Genes: FADS2

47. Stearoyl Coenzyme A Desaturase (N-C18:0CoA -> N-C18:1CoA) (No1) (DESAT18_5No1)
   H+ [cytosol] + NADH [cytosol] + O2 [cytosol] + stearoyl-CoA [cytosol] + 0.00079365 prot_O00767 [extracellular] → (2E)-octadecenoyl-CoA [cytosol] + 2 H2O [cytosol] + NAD+ [cytosol]
   Genes: SCD

48. Fatty Acyl Coenzyme A Desaturase (N-C18:1CoA -> N-C18:2CoA) (No1) (DESAT18_8No1)
   (2E)-octadecenoyl-CoA [cytosol] + H+ [cytosol] + NADH [cytosol] + O2 [cytosol] + 0.0073409 prot_O95864 [extracellular] → (6Z,9Z)-octadecadienoyl-CoA [cytosol] + 2 H2O [cytosol] + NAD+ [cytosol]
   Genes: FADS2

49. Fatty Acyl Coenzyme A Desaturase (N-C18:2CoA -> N-C18:3CoA) (arm) (arm_DESAT18_9)
   H+ + linoleoyl-CoA + NADH + O2 → pmet_DESAT18_9  (cytosol)
   Genes: FADS2 or FADS1

50. Fatty Acyl Coenzyme A Desaturase (N-C18:2CoA -> N-C18:3CoA) (No1) (DESAT18_9No1)
   0.0073409 prot_O95864 [extracellular] + pmet_DESAT18_9 [cytosol] → gamma-linolenoyl-CoA [cytosol] + 2 H2O [cytosol] + NAD+ [cytosol]
   Genes: FADS2

51. Fatty-Acyl Coenzyme A Elongation (N-C18:3CoA) (arm) (arm_FAEL183)
   gamma-linolenoyl-CoA + 5 H+ + malonyl-CoA + 4 NADPH + O2 → pmet_FAEL183  (cytosol)
   Genes: ELOVL5 or ELOVL6 or ELOVL2

52. Fatty-Acyl Coenzyme A Elongation (N-C18:3CoA) (No1) (FAEL183No1)
   0.00010288 prot_Q9NYP7 [extracellular] + pmet_FAEL183 [cytosol] → CO2 [cytosol] + CoA [cytosol] + dihomo-gamma-linolenoyl-CoA [cytosol] + 3 H2O [cytosol] + 4 NADP+ [cytosol]
   Genes: ELOVL5

53. Fatty Acyl Coenzyme A Desaturase (N-C20:3CoA -> N-C20:4CoA) (No1) (DESAT20_1No1)
   dihomo-gamma-linolenoyl-CoA [cytosol] + H+ [cytosol] + NADH [cytosol] + O2 [cytosol] + 0.00079365 prot_O60427 [extracellular] → arachidonyl-CoA [cytosol] + 2 H2O [cytosol] + NAD+ [cytosol]
   Genes: FADS1

54. Fatty-Acyl Coenzyme A Elongation (N-C20:4CoA) (arm) (arm_FAEL204)
   arachidonyl-CoA + 5 H+ + malonyl-CoA + 4 NADPH + O2 → pmet_FAEL204  (cytosol)
   Genes: ELOVL5 or ELOVL6 or ELOVL2

55. Fatty-Acyl Coenzyme A Elongation (N-C20:4CoA) (No1) (FAEL204No1)
   0.00010288 prot_Q9NYP7 [extracellular] + pmet_FAEL204 [cytosol] → (7Z,10Z,13Z,16Z)-docosatetraenoyl-CoA [cytosol] + CO2 [cytosol] + CoA [cytosol] + 3 H2O [cytosol] + 4 NADP+ [cytosol]
   Genes: ELOVL5

56. Fatty-Acyl Coenzyme A Elongation (N-C20:4CoA) (No2) (FAEL204No2)
   0.00010288 prot_Q9H5J4 [extracellular] + pmet_FAEL204 [cytosol] → (7Z,10Z,13Z,16Z)-docosatetraenoyl-CoA [cytosol] + CO2 [cytosol] + CoA [cytosol] + 3 H2O [cytosol] + 4 NADP+ [cytosol]
   Genes: ELOVL6

57. Fatty-Acyl Coenzyme A Elongation (N-C20:4CoA) (No3) (FAEL204No3)
   0.00010288 prot_Q9NXB9 [extracellular] + pmet_FAEL204 [cytosol] → (7Z,10Z,13Z,16Z)-docosatetraenoyl-CoA [cytosol] + CO2 [cytosol] + CoA [cytosol] + 3 H2O [cytosol] + 4 NADP+ [cytosol]
   Genes: ELOVL2

58. Fatty-Acyl Coenzyme A Elongation (N-C18:3CoA) (No2) (FAEL183No2)
   0.00010288 prot_Q9H5J4 [extracellular] + pmet_FAEL183 [cytosol] → CO2 [cytosol] + CoA [cytosol] + dihomo-gamma-linolenoyl-CoA [cytosol] + 3 H2O [cytosol] + 4 NADP+ [cytosol]
   Genes: ELOVL6

59. Fatty-Acyl Coenzyme A Elongation (N-C18:3CoA) (No3) (FAEL183No3)
   0.00010288 prot_Q9NXB9 [extracellular] + pmet_FAEL183 [cytosol] → CO2 [cytosol] + CoA [cytosol] + dihomo-gamma-linolenoyl-CoA [cytosol] + 3 H2O [cytosol] + 4 NADP+ [cytosol]
   Genes: ELOVL2

60. Fatty Acyl Coenzyme A Desaturase (N-C18:2CoA -> N-C18:3CoA) (No2) (DESAT18_9No2)
   0.00079365 prot_O60427 [extracellular] + pmet_DESAT18_9 [cytosol] → gamma-linolenoyl-CoA [cytosol] + 2 H2O [cytosol] + NAD+ [cytosol]
   Genes: FADS1

61. Fatty Acyl Coenzyme A Synthase (N-C8:0CoA), Lumped Reaction (No1) (FAS80COA_LNo1)
   acetyl-CoA [cytosol] + 9 H+ [cytosol] + 3 malonyl-CoA [cytosol] + 6 NADPH [cytosol] + 0.00010288 prot_P49327 [extracellular] → 3 CO2 [cytosol] + 3 CoA [cytosol] + 3 H2O [cytosol] + 6 NADP+ [cytosol] + octanoyl-CoA [cytosol]
   Genes: FASN

62. (3R)-3-Hydroxytetradecanoyl-[Acyl-Carrier-Protein]:NADP+ Oxidoreductase Fatty Acid Biosynthesis (No1) (r0701No1)
   HMA [cytosol] + NADP+ [cytosol] + 6.6138e-11 prot_P49327 [extracellular] → 3-oxotetradecanoyl-[ACP] [cytosol] + NADPH [cytosol]
   Genes: FASN

63. RE0569E (No1) (RE0569ENo1)
   H+ + malonyl-CoA + eicosanoyl-CoA + 0.00010684 prot_Q9Y4K0 → CO2 + CoA + 3-oxodocosanoyl-CoA  (extracellular)
   Genes: LOXL2

64. RE3241R (arm) (arm_RE3241R)
   H+ + malonyl-CoA + palmitoleoyl-CoA → pmet_RE3241R  (endoplasmic reticulum)
   Genes: ELOVL5 or ELOVL1 or ELOVL6 or ELOVL2

65. RE3241R (No1) (RE3241RNo1)
   0.00010288 prot_Q9NYP7 [extracellular] + pmet_RE3241R [endoplasmic reticulum] → CO2 [endoplasmic reticulum] + CoA [endoplasmic reticulum] + 3-Oxo-Cis-9-Octadecenoyl Coenzyme A [endoplasmic reticulum]
   Genes: ELOVL5

66. RE3242R (No1) (RE3242RNo1)
   H+ [endoplasmic reticulum] + NADPH [endoplasmic reticulum] + 3-Oxo-Cis-9-Octadecenoyl Coenzyme A [endoplasmic reticulum] + 3.8052e-06 prot_Q9BW60 [extracellular] → NADP+ [endoplasmic reticulum] + 3(S)-Hydroxy-Cis-9-Octadecenoyl Coenzyme A [endoplasmic reticulum]
   Genes: ELOVL1

67. RE3243R (No1) (RE3243RNo1)
   3(S)-Hydroxy-Cis-9-Octadecenoyl Coenzyme A [endoplasmic reticulum] + 1.4172e-07 prot_Q9BW60 [extracellular] → H2O [endoplasmic reticulum] + Trans,Cis-2,9-Octadecadienoyl Coenzyme A [endoplasmic reticulum]
   Genes: ELOVL1

68. RE3244R (No1) (RE3244RNo1)
   H+ [endoplasmic reticulum] + NADPH [endoplasmic reticulum] + Trans,Cis-2,9-Octadecadienoyl Coenzyme A [endoplasmic reticulum] + 3.8052e-06 prot_Q9BW60 [extracellular] → NADP+ [endoplasmic reticulum] + oleoyl-CoA [endoplasmic reticulum]
   Genes: ELOVL1

69. RE3224R (arm) (arm_RE3224R)
   H+ + malonyl-CoA + oleoyl-CoA → pmet_RE3224R  (endoplasmic reticulum)
   Genes: ELOVL5 or ELOVL1 or ELOVL6 or ELOVL2

70. RE3224R (No1) (RE3224RNo1)
   0.00010288 prot_Q9NYP7 [extracellular] + pmet_RE3224R [endoplasmic reticulum] → CO2 [endoplasmic reticulum] + CoA [endoplasmic reticulum] + 3-oxo-11-cis-eicosenoyl-CoA [endoplasmic reticulum]
   Genes: ELOVL5

71. RE3227R (No1) (RE3227RNo1)
   H+ [endoplasmic reticulum] + NADPH [endoplasmic reticulum] + 3-oxo-11-cis-eicosenoyl-CoA [endoplasmic reticulum] + 3.8052e-06 prot_Q9BW60 [extracellular] → NADP+ [endoplasmic reticulum] + 3(S)-hydroxy-11-cis-eicosenoyl-CoA [endoplasmic reticulum]
   Genes: ELOVL1

72. RE3228R (No1) (RE3228RNo1)
   3(S)-hydroxy-11-cis-eicosenoyl-CoA [endoplasmic reticulum] + 1.4172e-07 prot_Q9BW60 [extracellular] → H2O [endoplasmic reticulum] + trans,cis-2,11-eicosadienoyl-CoA [endoplasmic reticulum]
   Genes: ELOVL1

73. RE3229R (No1) (RE3229RNo1)
   H+ [endoplasmic reticulum] + NADPH [endoplasmic reticulum] + trans,cis-2,11-eicosadienoyl-CoA [endoplasmic reticulum] + 3.8052e-06 prot_Q9BW60 [extracellular] → (11Z)-eicosenoyl-CoA [endoplasmic reticulum] + NADP+ [endoplasmic reticulum]
   Genes: ELOVL1

74. RE3225R (arm) (arm_RE3225R)
   (11Z)-eicosenoyl-CoA + H+ + malonyl-CoA → pmet_RE3225R  (endoplasmic reticulum)
   Genes: ELOVL5 or ELOVL1 or ELOVL6 or ELOVL2

75. RE3225R (No1) (RE3225RNo1)
   0.00010288 prot_Q9NYP7 [extracellular] + pmet_RE3225R [endoplasmic reticulum] → CO2 [endoplasmic reticulum] + CoA [endoplasmic reticulum] + 3-oxo-13cis-docosenoyl-CoA [endoplasmic reticulum]
   Genes: ELOVL5

76. RE3230R (No1) (RE3230RNo1)
   H+ [endoplasmic reticulum] + NADPH [endoplasmic reticulum] + 3-oxo-13cis-docosenoyl-CoA [endoplasmic reticulum] + 3.8052e-06 prot_Q9BW60 [extracellular] → NADP+ [endoplasmic reticulum] + 3(S)-hydroxy-13-cis-docosenoyl-CoA [endoplasmic reticulum]
   Genes: ELOVL1

77. RE3231R (No1) (RE3231RNo1)
   3(S)-hydroxy-13-cis-docosenoyl-CoA [endoplasmic reticulum] + 1.4172e-07 prot_Q9BW60 [extracellular] → H2O [endoplasmic reticulum] + trans,cis-2,13-docosadienoyl-CoA [endoplasmic reticulum]
   Genes: ELOVL1

78. RE3232R (No1) (RE3232RNo1)
   H+ [endoplasmic reticulum] + NADPH [endoplasmic reticulum] + trans,cis-2,13-docosadienoyl-CoA [endoplasmic reticulum] + 3.8052e-06 prot_Q9BW60 [extracellular] → (13Z)-docosenoyl-CoA [endoplasmic reticulum] + NADP+ [endoplasmic reticulum]
   Genes: ELOVL1

79. RE3226R (arm) (arm_RE3226R)
   (13Z)-docosenoyl-CoA + H+ + malonyl-CoA → pmet_RE3226R  (endoplasmic reticulum)
   Genes: ELOVL5 or ELOVL1 or ELOVL6 or ELOVL2

80. RE3226R (No1) (RE3226RNo1)
   0.00010288 prot_Q9NYP7 [extracellular] + pmet_RE3226R [endoplasmic reticulum] → CO2 [endoplasmic reticulum] + CoA [endoplasmic reticulum] + 3-oxo-cis-15-tetracosaenoyl-CoA [endoplasmic reticulum]
   Genes: ELOVL5

81. RE3234R (No1) (RE3234RNo1)
   H+ [endoplasmic reticulum] + NADPH [endoplasmic reticulum] + 3-oxo-cis-15-tetracosaenoyl-CoA [endoplasmic reticulum] + 3.8052e-06 prot_Q9BW60 [extracellular] → NADP+ [endoplasmic reticulum] + 3(S)-hydroxy-cis-15-tetracosaenoyl-CoA [endoplasmic reticulum]
   Genes: ELOVL1

82. RE3235R (No1) (RE3235RNo1)
   3(S)-hydroxy-cis-15-tetracosaenoyl-CoA [endoplasmic reticulum] + 1.4172e-07 prot_Q9BW60 [extracellular] → H2O [endoplasmic reticulum] + trans,cis-2,15-tetracosadienoyl-CoA [endoplasmic reticulum]
   Genes: ELOVL1

83. RE3236R (No1) (RE3236RNo1)
   H+ [endoplasmic reticulum] + NADPH [endoplasmic reticulum] + trans,cis-2,15-tetracosadienoyl-CoA [endoplasmic reticulum] + 3.8052e-06 prot_Q9BW60 [extracellular] → (15Z)-tetracosenoyl-CoA [endoplasmic reticulum] + NADP+ [endoplasmic reticulum]
   Genes: ELOVL1

84. RE3236R (reversible) (No1) (RE3236R_REVNo1)
   (15Z)-tetracosenoyl-CoA [endoplasmic reticulum] + NADP+ [endoplasmic reticulum] + 1.4172e-07 prot_Q9BW60 [extracellular] → H+ [endoplasmic reticulum] + NADPH [endoplasmic reticulum] + trans,cis-2,15-tetracosadienoyl-CoA [endoplasmic reticulum]
   Genes: ELOVL1

85. RE3235R (reversible) (No1) (RE3235R_REVNo1)
   H2O [endoplasmic reticulum] + trans,cis-2,15-tetracosadienoyl-CoA [endoplasmic reticulum] + 1.4172e-07 prot_Q9BW60 [extracellular] → 3(S)-hydroxy-cis-15-tetracosaenoyl-CoA [endoplasmic reticulum]
   Genes: ELOVL1

86. RE3234R (reversible) (No1) (RE3234R_REVNo1)
   NADP+ [endoplasmic reticulum] + 3(S)-hydroxy-cis-15-tetracosaenoyl-CoA [endoplasmic reticulum] + 1.4172e-07 prot_Q9BW60 [extracellular] → H+ [endoplasmic reticulum] + NADPH [endoplasmic reticulum] + 3-oxo-cis-15-tetracosaenoyl-CoA [endoplasmic reticulum]
   Genes: ELOVL1

87. RE3226R (No2) (RE3226RNo2)
   0.00010288 prot_Q9BW60 [extracellular] + pmet_RE3226R [endoplasmic reticulum] → CO2 [endoplasmic reticulum] + CoA [endoplasmic reticulum] + 3-oxo-cis-15-tetracosaenoyl-CoA [endoplasmic reticulum]
   Genes: ELOVL1

88. RE3226R (No3) (RE3226RNo3)
   0.00010288 prot_Q9H5J4 [extracellular] + pmet_RE3226R [endoplasmic reticulum] → CO2 [endoplasmic reticulum] + CoA [endoplasmic reticulum] + 3-oxo-cis-15-tetracosaenoyl-CoA [endoplasmic reticulum]
   Genes: ELOVL6

89. RE3226R (No4) (RE3226RNo4)
   0.00010288 prot_Q9NXB9 [extracellular] + pmet_RE3226R [endoplasmic reticulum] → CO2 [endoplasmic reticulum] + CoA [endoplasmic reticulum] + 3-oxo-cis-15-tetracosaenoyl-CoA [endoplasmic reticulum]
   Genes: ELOVL2

90. RE3232R (reversible) (No1) (RE3232R_REVNo1)
   (13Z)-docosenoyl-CoA [endoplasmic reticulum] + NADP+ [endoplasmic reticulum] + 1.4172e-07 prot_Q9BW60 [extracellular] → H+ [endoplasmic reticulum] + NADPH [endoplasmic reticulum] + trans,cis-2,13-docosadienoyl-CoA [endoplasmic reticulum]
   Genes: ELOVL1

91. RE3231R (reversible) (No1) (RE3231R_REVNo1)
   H2O [endoplasmic reticulum] + trans,cis-2,13-docosadienoyl-CoA [endoplasmic reticulum] + 1.4172e-07 prot_Q9BW60 [extracellular] → 3(S)-hydroxy-13-cis-docosenoyl-CoA [endoplasmic reticulum]
   Genes: ELOVL1

92. RE3230R (reversible) (No1) (RE3230R_REVNo1)
   NADP+ [endoplasmic reticulum] + 3(S)-hydroxy-13-cis-docosenoyl-CoA [endoplasmic reticulum] + 1.4172e-07 prot_Q9BW60 [extracellular] → H+ [endoplasmic reticulum] + NADPH [endoplasmic reticulum] + 3-oxo-13cis-docosenoyl-CoA [endoplasmic reticulum]
   Genes: ELOVL1

93. RE3225R (No2) (RE3225RNo2)
   0.00010288 prot_Q9BW60 [extracellular] + pmet_RE3225R [endoplasmic reticulum] → CO2 [endoplasmic reticulum] + CoA [endoplasmic reticulum] + 3-oxo-13cis-docosenoyl-CoA [endoplasmic reticulum]
   Genes: ELOVL1

94. RE3225R (No3) (RE3225RNo3)
   0.00010288 prot_Q9H5J4 [extracellular] + pmet_RE3225R [endoplasmic reticulum] → CO2 [endoplasmic reticulum] + CoA [endoplasmic reticulum] + 3-oxo-13cis-docosenoyl-CoA [endoplasmic reticulum]
   Genes: ELOVL6

95. RE3225R (No4) (RE3225RNo4)
   0.00010288 prot_Q9NXB9 [extracellular] + pmet_RE3225R [endoplasmic reticulum] → CO2 [endoplasmic reticulum] + CoA [endoplasmic reticulum] + 3-oxo-13cis-docosenoyl-CoA [endoplasmic reticulum]
   Genes: ELOVL2

96. RE3229R (reversible) (No1) (RE3229R_REVNo1)
   (11Z)-eicosenoyl-CoA [endoplasmic reticulum] + NADP+ [endoplasmic reticulum] + 1.4172e-07 prot_Q9BW60 [extracellular] → H+ [endoplasmic reticulum] + NADPH [endoplasmic reticulum] + trans,cis-2,11-eicosadienoyl-CoA [endoplasmic reticulum]
   Genes: ELOVL1

97. RE3228R (reversible) (No1) (RE3228R_REVNo1)
   H2O [endoplasmic reticulum] + trans,cis-2,11-eicosadienoyl-CoA [endoplasmic reticulum] + 1.4172e-07 prot_Q9BW60 [extracellular] → 3(S)-hydroxy-11-cis-eicosenoyl-CoA [endoplasmic reticulum]
   Genes: ELOVL1

98. RE3227R (reversible) (No1) (RE3227R_REVNo1)
   NADP+ [endoplasmic reticulum] + 3(S)-hydroxy-11-cis-eicosenoyl-CoA [endoplasmic reticulum] + 1.4172e-07 prot_Q9BW60 [extracellular] → H+ [endoplasmic reticulum] + NADPH [endoplasmic reticulum] + 3-oxo-11-cis-eicosenoyl-CoA [endoplasmic reticulum]
   Genes: ELOVL1

99. RE3224R (No2) (RE3224RNo2)
   0.00010288 prot_Q9BW60 [extracellular] + pmet_RE3224R [endoplasmic reticulum] → CO2 [endoplasmic reticulum] + CoA [endoplasmic reticulum] + 3-oxo-11-cis-eicosenoyl-CoA [endoplasmic reticulum]
   Genes: ELOVL1

100. RE3224R (No3) (RE3224RNo3)
   0.00010288 prot_Q9H5J4 [extracellular] + pmet_RE3224R [endoplasmic reticulum] → CO2 [endoplasmic reticulum] + CoA [endoplasmic reticulum] + 3-oxo-11-cis-eicosenoyl-CoA [endoplasmic reticulum]
   Genes: ELOVL6

101. RE3224R (No4) (RE3224RNo4)
   0.00010288 prot_Q9NXB9 [extracellular] + pmet_RE3224R [endoplasmic reticulum] → CO2 [endoplasmic reticulum] + CoA [endoplasmic reticulum] + 3-oxo-11-cis-eicosenoyl-CoA [endoplasmic reticulum]
   Genes: ELOVL2

102. RE3244R (reversible) (No1) (RE3244R_REVNo1)
   NADP+ [endoplasmic reticulum] + oleoyl-CoA [endoplasmic reticulum] + 0.0037037 prot_Q9BW60 [extracellular] → H+ [endoplasmic reticulum] + NADPH [endoplasmic reticulum] + Trans,Cis-2,9-Octadecadienoyl Coenzyme A [endoplasmic reticulum]
   Genes: ELOVL1

103. RE3243R (reversible) (No1) (RE3243R_REVNo1)
   H2O [endoplasmic reticulum] + Trans,Cis-2,9-Octadecadienoyl Coenzyme A [endoplasmic reticulum] + 1.4172e-07 prot_Q9BW60 [extracellular] → 3(S)-Hydroxy-Cis-9-Octadecenoyl Coenzyme A [endoplasmic reticulum]
   Genes: ELOVL1

104. RE3242R (reversible) (No1) (RE3242R_REVNo1)
   NADP+ [endoplasmic reticulum] + 3(S)-Hydroxy-Cis-9-Octadecenoyl Coenzyme A [endoplasmic reticulum] + 1.4172e-07 prot_Q9BW60 [extracellular] → H+ [endoplasmic reticulum] + NADPH [endoplasmic reticulum] + 3-Oxo-Cis-9-Octadecenoyl Coenzyme A [endoplasmic reticulum]
   Genes: ELOVL1

105. RE3241R (No2) (RE3241RNo2)
   0.00010288 prot_Q9BW60 [extracellular] + pmet_RE3241R [endoplasmic reticulum] → CO2 [endoplasmic reticulum] + CoA [endoplasmic reticulum] + 3-Oxo-Cis-9-Octadecenoyl Coenzyme A [endoplasmic reticulum]
   Genes: ELOVL1

106. RE3241R (No3) (RE3241RNo3)
   0.00010288 prot_Q9H5J4 [extracellular] + pmet_RE3241R [endoplasmic reticulum] → CO2 [endoplasmic reticulum] + CoA [endoplasmic reticulum] + 3-Oxo-Cis-9-Octadecenoyl Coenzyme A [endoplasmic reticulum]
   Genes: ELOVL6

107. RE3241R (No4) (RE3241RNo4)
   0.00010288 prot_Q9NXB9 [extracellular] + pmet_RE3241R [endoplasmic reticulum] → CO2 [endoplasmic reticulum] + CoA [endoplasmic reticulum] + 3-Oxo-Cis-9-Octadecenoyl Coenzyme A [endoplasmic reticulum]
   Genes: ELOVL2

108. Desaturation of Myristic Acid to 9-Tetradecenoic Acid (No1) (DESAT14_9No1)
   H+ [cytosol] + myristoyl-CoA [cytosol] + NADH [cytosol] + O2 [cytosol] + 0.0073409 prot_O95864 [extracellular] → 2 H2O [cytosol] + NAD+ [cytosol] + Tetradecenoyl Coenzyme A (N-C14:1) [cytosol]
   Genes: FADS2

Genes: ACOT7, ACOT2, PPT1, ACOT1, PPT2, EGFL8, FASN, MCAT, SCD, FADS2, FADS1, ELOVL5, ELOVL6, ELOVL2, OXSM, LOXL2, ELOVL1